Retinol metabolism in Limosilactobacillus reuteri
Subsystem of Lactobacillus reuteri strain 117n (Tjmoutinho/Lactobacillus), a genome-scale metabolic model of Limosilactobacillus reuteri. It holds 4 reactions and 5 genes.
The model file names no subsystems; reactions are grouped by the subsystem or pathway that their identifiers have in BiGG, VMH, KEGG or MetaCyc, so a group may be only a fragment of its pathway.

1. Palmitoyl-CoA:retinol O-acyltransferase, EC 2.3.1.76
   Palmitoyl-CoA + Retinol <-> CoA + Retinol palmitate  (cytosol)
   Genes: 1598_._328_._peg_._2164

2. Acyl-CoA:retinol O-acyltransferase, EC 2.3.1.76
   Retinol + Acyl-CoA <-> CoA + H+ + Retinyl ester  (cytosol)
   Genes: 1598_._328_._peg_._2164

3. Retinol:NAD+ oxidoreductase, EC 1.1.1.1, 1.1.1.105
   NAD + Retinol <-> NADH + H+ + Retinal  (cytosol)
   Genes: 1598_._328_._peg_._1311 or 1598_._328_._peg_._2096 or 1598_._328_._peg_._2135 or 1598_._328_._peg_._758

4. Palmitoyl-CoA:retinol O-acyltransferase, EC 2.3.1.76
   Palmitoyl-CoA + 11-cis-Retinol <-> CoA + 11-cis-Retinyl palmitate  (cytosol)
   Genes: 1598_._328_._peg_._2164

Genes: 1598_._328_._peg_._2164, 1598_._328_._peg_._1311, 1598_._328_._peg_._2096, 1598_._328_._peg_._2135, 1598_._328_._peg_._758